Eicosanoid metabolism in Homo sapiens
Subsystem of blankName (saracardoso/Metabolic_Models), a genome-scale metabolic model of Homo sapiens. It holds 30 reactions and 32 genes.

reaction | equation | compartment | EC | gene rule | PMID
MAR08545 | arachidonate + O2 → 12(R)-HPETE | cytosol | 1.13.11.- | ALOX12B | -
MAR08546 | (13E)-11alpha-hydroxy-9,15-dioxoprost-13-enoate + H+ + NADPH ⇌ NADP+ + prostaglandin E1 | cytosol | - | DHRS4 or CBR1 or CBR3 | -
MAR08547 | H2O + leukotriene C4 ⇌ glycine + leukotriene F4 | cytosol | - | - | -
MAR08552 | H2O + LTD4 ⇌ glycine + leukotriene E4 | cytosol | - | - | -
MAR08549 | H2O + leukotriene F4 → glutamate + leukotriene E4 | cytosol | - | - | - Closed in the default model.
MAR08550 | GSH + leukotriene A4 → leukotriene C4 | endoplasmic reticulum | 4.4.1.20 | LTC4S | -
MAR08548 | H2O + leukotriene C4 ⇌ glutamate + LTD4 | endoplasmic reticulum | 2.3.2.2 | GGT5 or GGT1 or GGTLC2 or GGT7 or GGT2P or GGTLC1 or GGT6 | -
MAR08554 | arachidonate + H+ + NADPH + O2 → 12-hydroxy-arachidonate + H2O + NADP+ | endoplasmic reticulum | 1.14.14.1 | CYP2F1 | -
MAR08555 | arachidonate + H+ + NADPH + O2 → 18-hydroxy-arachidonate + H2O + NADP+ | endoplasmic reticulum | 1.14.14.1 | CYP4F8 | -
MAR08556 | arachidonate + H+ + NADPH + O2 → 10-HETE + H2O + NADP+ | endoplasmic reticulum | 1.14.14.1 | CYP4F12 | -
MAR08557 | arachidonate + H+ + NADPH + 2 O2 → H2O + NADP+ + prostaglandin H2 | cytosol | 1.14.99.1 | PTGS2 or PTGS1 | - Closed in the default model.
MAR08558 | arachidonate + H+ + NADPH + 2 O2 → H2O + NADP+ + prostaglandin H2 | endoplasmic reticulum | 1.14.99.1 | PTGS2 or PTGS1 | - Closed in the default model.
MAR08559 | prostaglandin D2 → prostaglandin H2 | endoplasmic reticulum | 5.3.99.2 | PTGDS or HPGDS | - Closed in the default model.
MAR08560 | prostaglandin E2 → prostaglandin H2 | endoplasmic reticulum | 5.3.99.3 | PTGES3 or PTGES2 or PTGES | - Closed in the default model.
MAR08561 | 20-OH-LTB4 + O2 → 20-COOH-LTB4 + H+ + H2O | endoplasmic reticulum | - | - | - Closed in the default model.
MAR01575: Cytochrome P450 Leukotriene B4 | 20-OH-LTB4 + NADPH + 1.5 O2 → 20-COOH-LTB4 + 2 H2O + NADP+ | endoplasmic reticulum | - | - | 11160764, 2172735, 3001504 Closed in the default model.
MAR03016: RE2078M | prostaglandin E2 → H2O + prostaglandin A2 | mitochondria | - | - | 10200320, 234423 Closed in the default model.
MAR03801: Long-Chain-Fatty-Acid- Coenzyme A Ligase | 6,7-dihydro-5-oxo-12-epi-LTB4 + ATP + CoA → 5-oxo-12(R)-hydroxy-eicosa-(8E,10E,14Z)-trienoyl-CoA + AMP + PPi | mitochondria | 6.2.1.3 | ACSL4 or ACSL3 or ACSL1 or ACSL6 or ACSL5 | 9784915 Closed in the default model.
MAR03803: Long-Chain-Fatty-Acid- Coenzyme A Ligase | 6,7-dihydro-5-oxo-12-epi-LTB4 + ATP + CoA ⇌ 5-oxo-12(R)-hydroxy-eicosa-(8E,10E,14Z)-trienoyl-CoA + AMP + PPi | endoplasmic reticulum | 6.2.1.3 | ACSL4 or ACSL3 or SLC27A2 or ACSL1 or ACSL6 or ACSL5 | 9784915
MAR03805: Long-Chain-Fatty-Acid- Coenzyme A Ligase | 6,7-dihydro-5-oxo-12-epi-LTB4 + ATP + CoA ⇌ 5-oxo-12(R)-hydroxy-eicosa-(8E,10E,14Z)-trienoyl-CoA + AMP + PPi | peroxisome | 6.2.1.3 | ACSL4 or ACSL3 or SLC27A2 or ACSL1 or ACSL6 or ACSL5 | 9784915
MAR03836: RE3421R | prostaglandin J2 → delta-12-prostaglandin J2 | endoplasmic reticulum | - | - | 11786541, 8521498 Closed in the default model.
MAR03840: Leukotriene-B4 20-Monooxygenase | 10,11-dihydro-12-epi-LTB4 + H+ + NADPH + O2 → 20-OH-10,11-dihydro-LTB4 + H2O + NADP+ | cytosol | 1.14.13.30 | - | 8244977, 9862787
MAR03842: Leukotriene-B4 20-Monooxygenase | H+ + NADPH + O2 + 10,11-dihydro-12-epi-LTB4 → 20-OH-10,11-dihydro-LTB4 + H2O + NADP+ | endoplasmic reticulum | 1.14.13.30 | CYP4F22 or CYP4F2 or CYP4F3 | 8244977, 9862787 Closed in the default model.
MAR03846: Long-Chain-Fatty-Acid- Coenzyme A Ligase | 10,11-dihydro-12-epi-LTB4 + ATP + CoA ⇌ 10,11-dihydro-LTB4-CoA + AMP + PPi | mitochondria | 6.2.1.3 | ACSL4 or ACSL3 or ACSL1 or ACSL6 or ACSL5 | 9784915
MAR03872: Long-Chain-Fatty-Acid- Coenzyme A Ligase | ATP + CoA + 10,11-dihydro-12-epi-LTB4 → 10,11-dihydro-LTB4-CoA + AMP + PPi | endoplasmic reticulum | 6.2.1.3 | ACSL4 or ACSL3 or SLC27A2 or ACSL1 or ACSL6 or ACSL5 | 9784915 Closed in the default model.
MAR03874: Long-Chain-Fatty-Acid- Coenzyme A Ligase | 10,11-dihydro-12-epi-LTB4 + ATP + CoA ⇌ 10,11-dihydro-LTB4-CoA + AMP + PPi | peroxisome | 6.2.1.3 | ACSL4 or ACSL3 or SLC27A2 or ACSL1 or ACSL6 or ACSL5 | 9784915
MAR03880: RE3452C | 3 arachidonate + 5 H+ + 5 O2- → 3 12-peroxy-(5Z,8Z,10E,14Z)-eicosatetraenoate + 4 H2O | cytosol | - | - | 2123555
MAR03898: RE3490C | 15(S)-HPETE → 15(S)-HEPE + H2O | cytosol | 3.1.2.2 | - | 11034610 Closed in the default model.
MAR09934: Formation of 15-Keto-Prostaglandin F2A | NAD+ + prostaglandin F2alpha ⇌ H+ + NADH + 15-Keto-Prostaglandin F2A | cytosol | 1.1.1.141, 1.1.1.196 | HPGD | 21962087
MAR10406: Formation of Thromboxane B2 | H2O + thromboxane A2 → thromboxane B2 | cytosol | - | - | 21962087 Closed in the default model.

Genes: ALOX12B, DHRS4, CBR1, CBR3, GGT5, GGT1, GGTLC2, GGT7, GGT2P, GGTLC1, GGT6, LTC4S, CYP2F1, CYP4F8, CYP4F12, PTGS2, PTGS1, PTGDS, HPGDS, PTGES3, PTGES2, PTGES, ACSL4, ACSL3, ACSL1, ACSL6, ACSL5, SLC27A2, CYP4F22, CYP4F2, CYP4F3, HPGD